Transport reactions in Homo sapiens (part 4 of 13)
Subsystem of m1GEM (ssbio/Alveolar-Macrophage), a genome-scale metabolic model of Homo sapiens. It holds 2496 reactions and 430 genes.

reaction | equation | compartment | EC | gene rule | PMID
MAR06039 | butyrate [cytosol] + formate [extracellular] ⇌ butyrate [extracellular] + formate [cytosol] | several | - | SLC16A8 or SLC16A6 or SLC16A7 or SLC16A3 or SLC16A1 or SLC16A4 or SLC16A5 | 12739169
MAR06043 | butyrate [cytosol] + propanoate [extracellular] ⇌ butyrate [extracellular] + propanoate [cytosol] | several | - | SLC16A8 or SLC16A6 or SLC16A7 or SLC16A3 or SLC16A1 or SLC16A4 or SLC16A5 | 12739169
MAR06048 | butyrate [extracellular] + L-lactate [cytosol] ⇌ butyrate [cytosol] + L-lactate [extracellular] | several | - | SLC16A8 or SLC16A6 or SLC16A7 or SLC16A3 or SLC16A1 or SLC16A4 or SLC16A5 | 12739169
MAR06051 | butyrate [cytosol] + retinoate [extracellular] ⇌ butyrate [extracellular] + retinoate [cytosol] | several | - | SLC16A8 or SLC16A6 or SLC16A7 or SLC16A3 or SLC16A1 or SLC16A4 or SLC16A5 | 12739169
Butyrate Transport via Proton Symport, Reversible | butyrate [extracellular] + H+ [extracellular] ⇌ butyrate [cytosol] + H+ [cytosol] | several | - | SLC16A1 | 10510291, 11827462, 12739169, 7835905, 8476015, 9508842, 9649795, 9824713
Butyrate Mitochondrial Transport via Proton Symport, Reversible | butyrate [cytosol] + H+ [cytosol] ⇌ H+ [mitochondria] + butyrate [mitochondria] | several | - | SLC16A1 | -
MAR06044 | propanoate [cytosol] + retinoate [extracellular] ⇌ propanoate [extracellular] + retinoate [cytosol] | several | - | SLC16A8 or SLC16A6 or SLC16A7 or SLC16A3 or SLC16A1 or SLC16A4 or SLC16A5 | 12739169
MAR06017 | propanoate [cytosol] + pyruvate [extracellular] ⇌ propanoate [extracellular] + pyruvate [cytosol] | several | - | SLC16A8 or SLC16A6 or SLC16A7 or SLC16A3 or SLC16A1 or SLC16A4 or SLC16A5 | 12739169
MAR06042 | L-lactate [cytosol] + propanoate [extracellular] ⇌ L-lactate [extracellular] + propanoate [cytosol] | several | - | SLC16A8 or SLC16A6 or SLC16A7 or SLC16A3 or SLC16A1 or SLC16A4 or SLC16A5 | 12739169
MAR05998 | H+ [extracellular] + L-lactate [extracellular] ⇌ H+ [cytosol] + L-lactate [cytosol] | several | - | SLC16A8 or SLC16A6 or SLC16A7 or SLC16A3 or SLC16A1 or SLC16A4 or SLC16A5 | 12739169, 18305372, 11101640, 23935841, 31719150
MAR06018 | L-lactate [cytosol] + pyruvate [extracellular] ⇌ L-lactate [extracellular] + pyruvate [cytosol] | several | - | SLC16A8 or SLC16A6 or SLC16A7 or SLC16A3 or SLC16A1 or SLC16A4 or SLC16A5 | 12739169
MAR06049 | L-lactate [cytosol] + retinoate [extracellular] ⇌ L-lactate [extracellular] + retinoate [cytosol] | several | - | SLC16A8 or SLC16A6 or SLC16A7 or SLC16A3 or SLC16A1 or SLC16A4 or SLC16A5 | 12739169
MAR04926 | H+ [cytosol] + pyruvate [cytosol] → H+ [mitochondria] + pyruvate [mitochondria] | several | - | MPC1 and MPC2 | 22628558, 27317664
MAR04930 | H+ [cytosol] + pyruvate [cytosol] ⇌ H+ [peroxisome] + pyruvate [peroxisome] | several | - | SLC16A8 or SLC16A6 or SLC16A7 or SLC16A3 or SLC16A1 or SLC16A4 or SLC16A5 | 12739169, 18305372
MAR05411 | H+ [cytosol] + L-lactate [cytosol] ⇌ H+ [mitochondria] + L-lactate [mitochondria] | several | - | SLC16A1 | 12811560, 18305372
MAR03007 | H+ [cytosol] + L-lactate [cytosol] ⇌ H+ [peroxisome] + L-lactate [peroxisome] | several | - | SLC16A1 | 12739169, 18305372
Transport of L-Lactate via Diffusion, Mitochondrial | L-lactate [cytosol] → L-lactate [mitochondria] | several | 2.3.1.21 | AQP9 | 12096044, 16126913, 9733774
MAR06529 | chloride [extracellular] + 2 formate [cytosol] → chloride [cytosol] + 2 formate [extracellular] | several | - | SLC26A4 | -
MAR08670 | 2 chloride [extracellular] + formate [cytosol] → 2 chloride [cytosol] + formate [extracellular] | several | - | SLC26A6 | -
MAR04944 | formate [cytosol] ⇌ formate [mitochondria] | several | - | SLC19A1 | 11300510, 16171773, 18288723, 3768436, 911815
MAR04942 | formate [cytosol] ⇌ formate [endoplasmic reticulum] | several | - | SLC19A1 | 11300510, 16171773, 18288723, 3768436, 911815
MAR04977 | acetoacetate [cytosol] + H+ [cytosol] → acetoacetate [mitochondria] + H+ [mitochondria] | several | - | SLC16A1 | 12739169, 18305372
MAR05016 | (R)-3-hydroxybutanoate [cytosol] + H+ [cytosol] → (R)-3-hydroxybutanoate [mitochondria] + H+ [mitochondria] | several | - | SLC16A1 | 12739169, 18305372
MAR08075 | 2-hydroxybutyrate [extracellular] + H+ [extracellular] → 2-hydroxybutyrate [cytosol] + H+ [cytosol] | several | - | SLC16A7 or SLC16A3 or SLC16A1 | -
MAR06533 | 2 chloride [extracellular] + hydroxide [cytosol] → 2 chloride [cytosol] + hydroxide [extracellular] | several | - | SLC26A6 | -
MAR07682 | 5-formyl-THF [cytosol] + hydroxide [extracellular] ⇌ 5-formyl-THF [extracellular] + hydroxide [cytosol] | several | - | SLC19A1 | 9602167
5-Formyltetrahydrofolate Transport via Anion Antiport | 5-formyl-THF [extracellular] + H2O [cytosol] ⇌ 5-formyl-THF [cytosol] + H2O [extracellular] | several | - | SLC19A1 | 11375437, 14770311
MAR07683 | 5-methyl-THF [cytosol] + hydroxide [extracellular] ⇌ 5-methyl-THF [extracellular] + hydroxide [cytosol] | several | - | SLC19A1 | 9602167
MAR03916 | 5-methyl-THF [cytosol] ⇌ 5-methyl-THF [extracellular] | several | - | FOLR1 or FOLR3 | -
5-Methyltetrahydrofolate Transport via Anion Antiport | 5-methyl-THF [extracellular] + H2O [cytosol] ⇌ 5-methyl-THF [cytosol] + H2O [extracellular] | several | - | SLC19A1 | 11375437, 14770311
MAR07685 | hydroxide [extracellular] + THF [cytosol] ⇌ hydroxide [cytosol] + THF [extracellular] | several | - | SLC19A1 | 9602167
MAR07686 | hydroxide [cytosol] + thiamin-P [extracellular] ⇌ hydroxide [extracellular] + thiamin-P [cytosol] | several | - | SLC19A1 | 9602167
MAR07687 | 3 hydroxide [extracellular] + thiamin-PPP [cytosol] → 3 hydroxide [cytosol] + thiamin-PPP [extracellular] | several | - | SLC19A1 | 9602167
Hydroxyprogesterone Transport, Antiport | 20alpha-hydroxy-4-pregnen-3-one [extracellular] + hydroxide [cytosol] ⇌ 20alpha-hydroxy-4-pregnen-3-one [cytosol] + hydroxide [extracellular] | several | - | SLC19A1 | 17687501
Transport of Trans-4-Coumarate, Extracellular | 4-coumarate [cytosol] + hydroxide [extracellular] ⇌ hydroxide [cytosol] + 4-coumarate [extracellular] | several | - | SLC22A11 | 21538853, 17229912
Transport by Rfc into Extracellular Space | hydroxide [cytosol] + 5,10-methylene-THF [extracellular] ⇌ 5,10-methylene-THF [cytosol] + hydroxide [extracellular] | several | - | SLC19A1 | 12852262
Transport by ABCa11 into Extracellular Space | 5,10-methylene-THF [cytosol] + ATP [cytosol] + H2O [cytosol] → ADP [cytosol] + H+ [cytosol] + Pi [cytosol] + 5,10-methylene-THF [extracellular] | several | - | ABCB4 or ABCC2 or ABCC1 or ABCC5 or ABCG2 or ABCC4 | 21568705
Transport by Folr into Extracellular Space | 5,10-methylene-THF [extracellular] → 5,10-methylene-THF [cytosol] | several | 3.6.3.44 | FOLR1 or FOLR3 or FOLR2 | 21568705
Thiamine Monophosphate Transport in via Anion Antiport | H2O [cytosol] + thiamin-P [extracellular] ⇌ H2O [extracellular] + thiamin-P [cytosol] | several | - | SLC19A1 | 10542220, 14770311
Tetrahydrofolate Transport via Anion Antiport | H2O [cytosol] + THF [extracellular] ⇌ H2O [extracellular] + THF [cytosol] | several | - | SLC19A1 | 11375437, 14770311
MAR06526 | 2 chloride [extracellular] + Na+ [extracellular] + NH4+ [extracellular] → 2 chloride [cytosol] + Na+ [cytosol] + NH4+ [cytosol] | several | - | SLC12A2 or SLC12A1 | -
MAR06527 | chloride [extracellular] + NH4+ [extracellular] → chloride [cytosol] + NH4+ [cytosol] | several | - | SLC12A7 or SLC12A4 or SLC12A6 | -
MAR08671 | chloride [extracellular] + 2 iodide [cytosol] → chloride [cytosol] + 2 iodide [extracellular] | several | - | SLC26A4 | -
MAR06989 | iodide [extracellular] + Na+ [extracellular] → iodide [cytosol] + Na+ [cytosol] | several | - | SLC5A5 | -
MAR08924 | iodide [extracellular] + 2 Na+ [extracellular] → iodide [cytosol] + 2 Na+ [cytosol] | several | - | SLC5A5 | -
MAR09591 | alanine [extracellular] + chloride [extracellular] + 2 Na+ [extracellular] → alanine [cytosol] + chloride [cytosol] + 2 Na+ [cytosol] | several | - | SLC6A9 or SLC6A14 | -
MAR05458 | alanine [cytosol] + glycine [extracellular] ⇌ alanine [extracellular] + glycine [cytosol] | several | - | SLC7A5 or SLC7A10 or SLC3A2 | 14770309, 14770310
MAR05077 | alanine [extracellular] → alanine [cytosol] | several | - | (SLC7A8 and SLC3A2) or SLC7A2 or SLC7A5 or SLC36A1 or SLC7A10 or SLC7A1 or SLC43A1 or SLC7A7 | 12930836, 16288981, 911815, 10049700, 10574970, 11389679, 11557028, 11564694, 12824232, 14574404
MAR05473 | alanine [cytosol] + glutamine [extracellular] ⇌ alanine [extracellular] + glutamine [cytosol] | several | - | SLC7A5 or SLC7A10 or SLC3A2 | 14770309, 14770310
MAR05305 | alanine [extracellular] + Na+ [extracellular] → alanine [cytosol] + Na+ [cytosol] | several | - | SLC7A2 or SLC6A15 or SLC1A5 or SLC38A1 or SLC1A4 or SLC38A2 or SLC38A4 or SLC7A1 | 12845534, 10823827, 11452978, 15632147
MAR05474 | alanine [cytosol] + serine [extracellular] ⇌ alanine [extracellular] + serine [cytosol] | several | - | SLC7A5 | 14770309, 14770310
MAR05307 | alanine [extracellular] + H+ [cytosol] + 2 Na+ [extracellular] → alanine [cytosol] + H+ [extracellular] + 2 Na+ [cytosol] | several | - | SLC38A3 | -
MAR05475 | alanine [cytosol] + methionine [extracellular] ⇌ alanine [extracellular] + methionine [cytosol] | several | - | SLC7A5 | 14770309, 14770310
MAR05476 | alanine [cytosol] + tryptophan [extracellular] ⇌ alanine [extracellular] + tryptophan [cytosol] | several | - | SLC7A5 | 14770309, 14770310
MAR05477 | alanine [cytosol] + phenylalanine [extracellular] ⇌ alanine [extracellular] + phenylalanine [cytosol] | several | - | SLC7A5 | 14770309, 14770310
MAR05478 | alanine [cytosol] + tyrosine [extracellular] ⇌ alanine [extracellular] + tyrosine [cytosol] | several | - | SLC7A5 | 14770309, 14770310
MAR05479 | alanine [cytosol] + cysteine [extracellular] ⇌ alanine [extracellular] + cysteine [cytosol] | several | - | SLC7A5 | 14770309, 14770310
MAR05480 | alanine [cytosol] + leucine [extracellular] ⇌ alanine [extracellular] + leucine [cytosol] | several | - | SLC7A5 | 14770309, 14770310
MAR05481 | alanine [cytosol] + proline [extracellular] ⇌ alanine [extracellular] + proline [cytosol] | several | - | SLC7A5 | 14770309, 14770310
MAR05482 | alanine [cytosol] + asparagine [extracellular] ⇌ alanine [extracellular] + asparagine [cytosol] | several | - | SLC7A5 | 14770309, 14770310
MAR05483 | alanine [cytosol] + valine [extracellular] ⇌ alanine [extracellular] + valine [cytosol] | several | - | SLC7A5 | 14770309, 14770310
MAR05484 | alanine [cytosol] + threonine [extracellular] ⇌ alanine [extracellular] + threonine [cytosol] | several | - | SLC7A5 | 14770309, 14770310
MAR05485 | alanine [cytosol] + homoserine [extracellular] ⇌ alanine [extracellular] + homoserine [cytosol] | several | - | SLC7A5 | 14770309, 14770310
MAR05486 | alanine [cytosol] + isoleucine [extracellular] ⇌ alanine [extracellular] + isoleucine [cytosol] | several | - | SLC7A5 | 14770309, 14770310
MAR05602 | alanine [extracellular] + glycine [cytosol] + Na+ [extracellular] → alanine [cytosol] + glycine [extracellular] + Na+ [cytosol] | several | - | SLC7A6 or SLC7A5 | 14770309, 14770310
MAR05587 | alanine [cytosol] + glycine [extracellular] + Na+ [extracellular] → alanine [extracellular] + glycine [cytosol] + Na+ [cytosol] | several | - | SLC7A6 or SLC7A5 | 14770309, 14770310
MAR05603 | alanine [extracellular] + glutamine [cytosol] + Na+ [extracellular] → alanine [cytosol] + glutamine [extracellular] + Na+ [cytosol] | several | - | SLC7A6 or SLC1A5 | 14770309, 14770310
MAR05618 | alanine [cytosol] + glutamine [extracellular] + Na+ [extracellular] → alanine [extracellular] + glutamine [cytosol] + Na+ [cytosol] | several | - | SLC7A6 or SLC1A5 | 14770309, 14770310
MAR05604 | alanine [extracellular] + Na+ [extracellular] + serine [cytosol] → alanine [cytosol] + Na+ [cytosol] + serine [extracellular] | several | - | SLC7A6 or SLC1A5 or SLC1A4 | 14770309, 14770310
MAR05633 | alanine [cytosol] + Na+ [extracellular] + serine [extracellular] → alanine [extracellular] + Na+ [cytosol] + serine [cytosol] | several | - | SLC7A6 or SLC1A5 or SLC1A4 | 14770309, 14770310
MAR05605 | alanine [extracellular] + methionine [cytosol] + Na+ [extracellular] → alanine [cytosol] + methionine [extracellular] + Na+ [cytosol] | several | - | SLC7A6 or SLC7A5 | 14770309, 14770310
MAR05648 | alanine [cytosol] + methionine [extracellular] + Na+ [extracellular] → alanine [extracellular] + methionine [cytosol] + Na+ [cytosol] | several | - | SLC7A6 or SLC7A5 | 14770309, 14770310
MAR05606 | alanine [extracellular] + Na+ [extracellular] + tryptophan [cytosol] → alanine [cytosol] + Na+ [cytosol] + tryptophan [extracellular] | several | - | SLC7A6 or SLC7A5 | 14770309, 14770310
MAR05663 | alanine [cytosol] + Na+ [extracellular] + tryptophan [extracellular] → alanine [extracellular] + Na+ [cytosol] + tryptophan [cytosol] | several | - | SLC7A6 or SLC7A5 | 14770309, 14770310
MAR05607 | alanine [extracellular] + Na+ [extracellular] + phenylalanine [cytosol] → alanine [cytosol] + Na+ [cytosol] + phenylalanine [extracellular] | several | - | SLC7A6 or SLC7A5 | 14770309, 14770310
MAR05678 | alanine [cytosol] + Na+ [extracellular] + phenylalanine [extracellular] → alanine [extracellular] + Na+ [cytosol] + phenylalanine [cytosol] | several | - | SLC7A6 | 14770309, 14770310
MAR05608 | alanine [extracellular] + Na+ [extracellular] + tyrosine [cytosol] → alanine [cytosol] + Na+ [cytosol] + tyrosine [extracellular] | several | - | SLC7A6 or SLC7A5 | 14770309, 14770310
MAR05693 | alanine [cytosol] + Na+ [extracellular] + tyrosine [extracellular] → alanine [extracellular] + Na+ [cytosol] + tyrosine [cytosol] | several | - | SLC7A6 | 14770309, 14770310
MAR05609 | alanine [extracellular] + cysteine [cytosol] + Na+ [extracellular] → alanine [cytosol] + cysteine [extracellular] + Na+ [cytosol] | several | - | SLC7A6 or SLC1A5 or SLC1A4 | 14770309, 14770310
MAR05708 | alanine [cytosol] + cysteine [extracellular] + Na+ [extracellular] → alanine [extracellular] + cysteine [cytosol] + Na+ [cytosol] | several | - | SLC7A6 or SLC1A5 or SLC1A4 | 14770309, 14770310
MAR05610 | alanine [extracellular] + leucine [cytosol] + Na+ [extracellular] → alanine [cytosol] + leucine [extracellular] + Na+ [cytosol] | several | - | SLC7A6 or SLC7A5 | 14770309, 14770310
MAR05723 | alanine [cytosol] + leucine [extracellular] + Na+ [extracellular] → alanine [extracellular] + leucine [cytosol] + Na+ [cytosol] | several | - | SLC7A6 | 14770309, 14770310
MAR05611 | alanine [extracellular] + Na+ [extracellular] + proline [cytosol] → alanine [cytosol] + Na+ [cytosol] + proline [extracellular] | several | - | SLC7A6 or SLC7A5 | 14770309, 14770310
MAR05738 | alanine [cytosol] + Na+ [extracellular] + proline [extracellular] → alanine [extracellular] + Na+ [cytosol] + proline [cytosol] | several | - | SLC7A6 | 14770309, 14770310
MAR05612 | alanine [extracellular] + asparagine [cytosol] + Na+ [extracellular] → alanine [cytosol] + asparagine [extracellular] + Na+ [cytosol] | several | - | SLC7A6 or SLC1A5 | 14770309, 14770310
MAR05753 | alanine [cytosol] + asparagine [extracellular] + Na+ [extracellular] → alanine [extracellular] + asparagine [cytosol] + Na+ [cytosol] | several | - | SLC7A6 or SLC1A5 | 14770309, 14770310
MAR05613 | alanine [extracellular] + Na+ [extracellular] + valine [cytosol] → alanine [cytosol] + Na+ [cytosol] + valine [extracellular] | several | - | SLC7A6 or SLC7A5 | 14770309, 14770310
MAR05768 | alanine [cytosol] + Na+ [extracellular] + valine [extracellular] → alanine [extracellular] + Na+ [cytosol] + valine [cytosol] | several | - | SLC7A6 | 14770309, 14770310
MAR05614 | alanine [extracellular] + Na+ [extracellular] + threonine [cytosol] → alanine [cytosol] + Na+ [cytosol] + threonine [extracellular] | several | - | SLC7A6 or SLC1A5 or SLC1A4 | 14770309, 14770310
MAR05783 | alanine [cytosol] + Na+ [extracellular] + threonine [extracellular] → alanine [extracellular] + Na+ [cytosol] + threonine [cytosol] | several | - | SLC7A6 or SLC1A5 or SLC1A4 | 14770309, 14770310
MAR05615 | alanine [extracellular] + homoserine [cytosol] + Na+ [extracellular] → alanine [cytosol] + homoserine [extracellular] + Na+ [cytosol] | several | - | SLC7A6 or SLC7A5 | 14770309, 14770310
MAR05798 | alanine [cytosol] + homoserine [extracellular] + Na+ [extracellular] → alanine [extracellular] + homoserine [cytosol] + Na+ [cytosol] | several | - | SLC7A6 | 14770309, 14770310
MAR05616 | alanine [extracellular] + isoleucine [cytosol] + Na+ [extracellular] → alanine [cytosol] + isoleucine [extracellular] + Na+ [cytosol] | several | - | SLC7A6 or SLC7A5 | 14770309, 14770310
MAR05813 | alanine [cytosol] + isoleucine [extracellular] + Na+ [extracellular] → alanine [extracellular] + isoleucine [cytosol] + Na+ [cytosol] | several | - | SLC7A6 | 14770309, 14770310
MAR05832 | alanine [extracellular] + lysine [cytosol] + Na+ [extracellular] → alanine [cytosol] + lysine [extracellular] + Na+ [cytosol] | several | - | SLC7A6 | 14770309, 14770310
MAR05908 | alanine [cytosol] + lysine [extracellular] → alanine [extracellular] + lysine [cytosol] | several | - | SLC7A9 and SLC7A6 and SLC3A1 | 14770309, 14770310
MAR05833 | alanine [extracellular] + arginine [cytosol] + Na+ [extracellular] → alanine [cytosol] + arginine [extracellular] + Na+ [cytosol] | several | - | SLC7A6 | 14770309, 14770310
MAR05924 | alanine [cytosol] + arginine [extracellular] → alanine [extracellular] + arginine [cytosol] | several | - | SLC7A9 and SLC7A6 and SLC3A1 | 14770309, 14770310
MAR05834 | alanine [extracellular] + Na+ [extracellular] + ornithine [cytosol] → alanine [cytosol] + Na+ [cytosol] + ornithine [extracellular] | several | - | SLC7A6 | 14770309, 14770310
MAR05940 | alanine [cytosol] + ornithine [extracellular] → alanine [extracellular] + ornithine [cytosol] | several | - | SLC7A9 and SLC7A6 and SLC3A1 | 14770309, 14770310
MAR05835 | alanine [extracellular] + histidine [cytosol] + Na+ [extracellular] → alanine [cytosol] + histidine [extracellular] + Na+ [cytosol] | several | - | SLC7A6 | 14770309, 14770310
MAR05956 | alanine [cytosol] + histidine [extracellular] → alanine [extracellular] + histidine [cytosol] | several | - | SLC7A9 and SLC7A6 and SLC3A1 | 14770309, 14770310
MAR05836 | alanine [extracellular] + citrulline [cytosol] + Na+ [extracellular] → alanine [cytosol] + citrulline [extracellular] + Na+ [cytosol] | several | - | SLC7A6 | 14770309, 14770310
MAR05972 | alanine [cytosol] + citrulline [extracellular] → alanine [extracellular] + citrulline [cytosol] | several | - | SLC7A9 and SLC7A6 and SLC3A1 | 14770309, 14770310
MAR06372 | alanine [extracellular] + H+ [extracellular] → alanine [cytosol] + H+ [cytosol] | several | - | SLC36A1 | 12748860
MAR05113 | alanine [cytosol] → alanine [mitochondria] | several | - | SFXN1 | 30442778
L-Alanine Reversible Transport via Proton Symport, Lysosomal | alanine [lysosome] + H+ [lysosome] ⇌ alanine [cytosol] + H+ [cytosol] | several | - | SLC36A1 | 11390972, 11959859
Transport of L-Cystine (L-Alanine antiport) by B0, +At Transporter | alanine [cytosol] + cystine [extracellular] → alanine [extracellular] + cystine [cytosol] | several | - | SLC7A9 and SLC3A1 | 10958334, 19184091, 18195088, 11546643
Transport of Alanine by Y+Lat1 Or Y+Lat2 with Symporter of H | alanine [extracellular] + arginine [cytosol] + H+ [extracellular] → alanine [cytosol] + arginine [extracellular] + H+ [cytosol] | several | - | (SLC7A6 and SLC3A2) or (SLC7A7 and SLC3A2) | 11546643, 18195088
MAR05068 | arginine [extracellular] → arginine [cytosol] | several | - | SLC7A2 or SLC38A4 or SLC7A1 | 17466261, 7718542, 10049700, 10072483, 10391915, 10574970, 11004451, 11311135, 11389679, 11557028, 11564694, 11742812, 11827462, 12117417, 12824232, 14574404, 14770310, 7690540, 9751058, 9759917, 12883891, 16288981, 1904693, 4424190, 6432599, 9868191, 15465786, 16082501
MAR05578 | arginine [cytosol] + lysine [extracellular] ⇌ arginine [extracellular] + lysine [cytosol] | several | - | SLC7A6 or SLC7A5 or SLC3A2 | 14770309, 14770310
MAR05582 | arginine [cytosol] + ornithine [extracellular] ⇌ arginine [extracellular] + ornithine [cytosol] | several | - | SLC7A6 or SLC7A5 | 14770309, 14770310
MAR05583 | arginine [cytosol] + histidine [extracellular] ⇌ arginine [extracellular] + histidine [cytosol] | several | - | SLC7A6 or SLC7A5 | 14770309, 14770310
MAR05584 | arginine [cytosol] + citrulline [extracellular] ⇌ arginine [extracellular] + citrulline [cytosol] | several | - | SLC7A6 or SLC7A5 | 14770309, 14770310
MAR05923 | arginine [extracellular] + glycine [cytosol] → arginine [cytosol] + glycine [extracellular] | several | - | SLC7A9 and SLC7A6 and SLC3A1 | 14770309, 14770310
MAR05828 | arginine [cytosol] + glycine [extracellular] + Na+ [extracellular] → arginine [extracellular] + glycine [cytosol] + Na+ [cytosol] | several | - | SLC7A6 | 14770309, 14770310
MAR05925 | arginine [extracellular] + glutamine [cytosol] → arginine [cytosol] + glutamine [extracellular] | several | - | SLC7A9 and SLC7A6 and SLC3A1 | 14770309, 14770310
MAR05838 | arginine [cytosol] + glutamine [extracellular] + Na+ [extracellular] → arginine [extracellular] + glutamine [cytosol] + Na+ [cytosol] | several | - | SLC7A6 | 14770309, 14770310
MAR05926 | arginine [extracellular] + serine [cytosol] → arginine [cytosol] + serine [extracellular] | several | - | SLC7A9 and SLC7A6 and SLC3A1 | 14770309, 14770310
MAR05843 | arginine [cytosol] + Na+ [extracellular] + serine [extracellular] → arginine [extracellular] + Na+ [cytosol] + serine [cytosol] | several | - | SLC7A6 | 14770309, 14770310
MAR05927 | arginine [extracellular] + methionine [cytosol] → arginine [cytosol] + methionine [extracellular] | several | - | SLC7A9 and SLC7A6 and SLC3A1 | 14770309, 14770310
MAR05848 | arginine [cytosol] + methionine [extracellular] + Na+ [extracellular] → arginine [extracellular] + methionine [cytosol] + Na+ [cytosol] | several | - | SLC7A6 | 14770309, 14770310
MAR05928 | arginine [extracellular] + tryptophan [cytosol] → arginine [cytosol] + tryptophan [extracellular] | several | - | SLC7A9 and SLC7A6 and SLC3A1 | 14770309, 14770310
MAR05853 | arginine [cytosol] + Na+ [extracellular] + tryptophan [extracellular] → arginine [extracellular] + Na+ [cytosol] + tryptophan [cytosol] | several | - | SLC7A6 | 14770309, 14770310
MAR05929 | arginine [extracellular] + phenylalanine [cytosol] → arginine [cytosol] + phenylalanine [extracellular] | several | - | SLC7A9 and SLC7A6 and SLC3A1 | 14770309, 14770310
MAR05858 | arginine [cytosol] + Na+ [extracellular] + phenylalanine [extracellular] → arginine [extracellular] + Na+ [cytosol] + phenylalanine [cytosol] | several | - | SLC7A6 | 14770309, 14770310
MAR05930 | arginine [extracellular] + tyrosine [cytosol] → arginine [cytosol] + tyrosine [extracellular] | several | - | SLC7A9 and SLC7A6 and SLC3A1 | 14770309, 14770310
MAR05863 | arginine [cytosol] + Na+ [extracellular] + tyrosine [extracellular] → arginine [extracellular] + Na+ [cytosol] + tyrosine [cytosol] | several | - | SLC7A6 | 14770309, 14770310
MAR05931 | arginine [extracellular] + cysteine [cytosol] → arginine [cytosol] + cysteine [extracellular] | several | - | SLC7A9 and SLC7A6 and SLC3A1 | 14770309, 14770310
MAR05868 | arginine [cytosol] + cysteine [extracellular] + Na+ [extracellular] → arginine [extracellular] + cysteine [cytosol] + Na+ [cytosol] | several | - | SLC7A6 | 14770309, 14770310
MAR05932 | arginine [extracellular] + leucine [cytosol] → arginine [cytosol] + leucine [extracellular] | several | - | SLC7A9 and SLC7A6 and SLC3A1 | 14770309, 14770310
MAR05873 | arginine [cytosol] + leucine [extracellular] + Na+ [extracellular] → arginine [extracellular] + leucine [cytosol] + Na+ [cytosol] | several | - | SLC7A6 or SLC7A7 or SLC3A2 | 14770309, 14770310
MAR05933 | arginine [extracellular] + proline [cytosol] → arginine [cytosol] + proline [extracellular] | several | - | SLC7A9 and SLC7A6 and SLC3A1 | 14770309, 14770310
MAR05878 | arginine [cytosol] + Na+ [extracellular] + proline [extracellular] → arginine [extracellular] + Na+ [cytosol] + proline [cytosol] | several | - | SLC7A6 | 14770309, 14770310
MAR05934 | arginine [extracellular] + asparagine [cytosol] → arginine [cytosol] + asparagine [extracellular] | several | - | SLC7A9 and SLC7A6 and SLC3A1 | 14770309, 14770310
MAR05883 | arginine [cytosol] + asparagine [extracellular] + Na+ [extracellular] → arginine [extracellular] + asparagine [cytosol] + Na+ [cytosol] | several | - | SLC7A6 | 14770309, 14770310
MAR05935 | arginine [extracellular] + valine [cytosol] → arginine [cytosol] + valine [extracellular] | several | - | SLC7A9 and SLC7A6 and SLC3A1 | 14770309, 14770310
MAR05888 | arginine [cytosol] + Na+ [extracellular] + valine [extracellular] → arginine [extracellular] + Na+ [cytosol] + valine [cytosol] | several | - | SLC7A6 | 14770309, 14770310
MAR05936 | arginine [extracellular] + threonine [cytosol] → arginine [cytosol] + threonine [extracellular] | several | - | SLC7A9 and SLC7A6 and SLC3A1 | 14770309, 14770310
MAR05893 | arginine [cytosol] + Na+ [extracellular] + threonine [extracellular] → arginine [extracellular] + Na+ [cytosol] + threonine [cytosol] | several | - | SLC7A6 | 14770309, 14770310
MAR05937 | arginine [extracellular] + homoserine [cytosol] → arginine [cytosol] + homoserine [extracellular] | several | - | SLC7A9 and SLC7A6 and SLC3A1 | 14770309, 14770310
MAR05898 | arginine [cytosol] + homoserine [extracellular] + Na+ [extracellular] → arginine [extracellular] + homoserine [cytosol] + Na+ [cytosol] | several | - | SLC7A6 | 14770309, 14770310
MAR05938 | arginine [extracellular] + isoleucine [cytosol] → arginine [cytosol] + isoleucine [extracellular] | several | - | SLC7A9 and SLC7A6 and SLC3A1 | 14770309, 14770310
MAR05903 | arginine [cytosol] + isoleucine [extracellular] + Na+ [extracellular] → arginine [extracellular] + isoleucine [cytosol] + Na+ [cytosol] | several | - | SLC7A6 | 14770309, 14770310
MAR09592 | arginine [extracellular] + chloride [extracellular] + 2 Na+ [extracellular] → arginine [cytosol] + chloride [cytosol] + 2 Na+ [cytosol] | several | - | SLC6A9 or SLC6A14 | -
MAR06308 | arginine [cytosol] + ornithine [mitochondria] + H+ [inner mitochondria] → arginine [mitochondria] + H+ [mitochondria] + ornithine [cytosol] | several | - | SLC25A15 | 14598172
MAR06307 | arginine [mitochondria] + ornithine [cytosol] + H+ [inner mitochondria] → arginine [cytosol] + H+ [mitochondria] + ornithine [mitochondria] | several | - | SLC25A15 | 14598172
MAR06323 | arginine [cytosol] + H+ [inner mitochondria] → arginine [mitochondria] + H+ [mitochondria] | several | - | SLC25A15 | 14598172, 18406340
Arginine Mitochondrial Transport via Ornithine Carrier | arginine [cytosol] + H+ [mitochondria] ⇌ arginine [mitochondria] + H+ [cytosol] | several | 4.3.2.1 | SLC25A15 | 14598172, 8132483
Transport of Glutamine by Y+Lat1 Or Y+Lat2 with Symporter of H | arginine [cytosol] + glutamine [extracellular] + H+ [extracellular] → arginine [extracellular] + glutamine [cytosol] + H+ [cytosol] | several | - | (SLC7A6 and SLC3A2) or (SLC7A7 and SLC3A2) | 11546643, 18195088
Putrescine Export via Putrescine/Arginine Antiporter | arginine [extracellular] + putrescine [cytosol] → arginine [cytosol] + putrescine [extracellular] | several | 3.6.3.44 | SLC7A7 and SLC3A2 | -
Transport of L-Histidine by Y+Lat1 Or Y+Lat2 Transporters | arginine [cytosol] + histidine [extracellular] + Na+ [extracellular] → arginine [extracellular] + histidine [cytosol] + Na+ [cytosol] | several | - | (SLC7A6 and SLC3A2) or (SLC7A7 and SLC3A2) | 11546643, 18195088
Transport by Y+Lat-2 into Extracellular Space | arginine [extracellular] + N1-acetylspermidine [cytosol] → arginine [cytosol] + N1-acetylspermidine [extracellular] | several | - | SLC7A6 and SLC3A2 | 18660501
Transport of Histidine by Y+Lat1 Or Y+Lat2 with Symporter of H | arginine [cytosol] + H+ [extracellular] + histidine [extracellular] → arginine [extracellular] + H+ [cytosol] + histidine [cytosol] | several | - | (SLC7A6 and SLC3A2) or (SLC7A7 and SLC3A2) | 11546643, 18195088
MAR05070 | histidine [cytosol] ⇌ histidine [extracellular] | several | - | (SLC7A8 and SLC3A2) or SLC7A2 or SLC7A5 or SLC36A1 or SLC7A1 or SLC43A1 or SLC7A7 | 14770310, 11004451, 15465786, 16082501, 17466261, 7718542, 10049700, 10072483, 10391915, 10574970, 11311135, 11389679, 11557028, 11564694, 11742812, 11827462, 12117417, 12824232, 14574404, 7690540, 9751058, 9759917, 12883891, 16288981, 1904693, 4424190, 6432599, 9868191
MAR05333 | histidine [extracellular] + Na+ [extracellular] → histidine [cytosol] + Na+ [cytosol] | several | - | SLC38A2 or SLC38A4 | 10823827, 12845534
MAR05580 | histidine [cytosol] + lysine [extracellular] ⇌ histidine [extracellular] + lysine [cytosol] | several | - | SLC7A6 or SLC7A5 | 14770309, 14770310
MAR05335 | H+ [cytosol] + histidine [extracellular] + 2 Na+ [extracellular] → H+ [extracellular] + histidine [cytosol] + 2 Na+ [cytosol] | several | - | SLC38A3 | -
MAR05585 | histidine [cytosol] + ornithine [extracellular] ⇌ histidine [extracellular] + ornithine [cytosol] | several | - | SLC7A6 or SLC7A5 | 14770309, 14770310
MAR05586 | citrulline [cytosol] + histidine [extracellular] ⇌ citrulline [extracellular] + histidine [cytosol] | several | - | SLC7A6 or SLC7A5 | 14770309, 14770310
MAR04849 | citrulline [cytosol] ⇌ citrulline [extracellular] | several | - | SLC7A2 | 14770310, 11004451, 15465786, 16082501, 17466261, 7718542, 10049700, 10072483, 10391915, 10574970, 11311135, 11389679, 11557028, 11564694, 11742812, 11827462, 12117417, 12824232, 14574404, 7690540, 9751058, 9759917, 12883891, 16288981, 1904693, 4424190, 6432599, 9868191
MAR05581 | citrulline [cytosol] + lysine [extracellular] ⇌ citrulline [extracellular] + lysine [cytosol] | several | - | SLC7A6 or SLC7A5 | 14770309, 14770310
MAR05971 | citrulline [extracellular] + glycine [cytosol] → citrulline [cytosol] + glycine [extracellular] | several | - | SLC7A9 and SLC7A6 and SLC3A1 | 14770309, 14770310
MAR05831 | citrulline [cytosol] + glycine [extracellular] + Na+ [extracellular] → citrulline [extracellular] + glycine [cytosol] + Na+ [cytosol] | several | - | SLC7A6 | 14770309, 14770310
MAR05973 | citrulline [extracellular] + glutamine [cytosol] → citrulline [cytosol] + glutamine [extracellular] | several | - | SLC7A9 and SLC7A6 and SLC3A1 | 14770309, 14770310
MAR05841 | citrulline [cytosol] + glutamine [extracellular] + Na+ [extracellular] → citrulline [extracellular] + glutamine [cytosol] + Na+ [cytosol] | several | - | SLC7A6 | 14770309, 14770310
MAR05974 | citrulline [extracellular] + serine [cytosol] → citrulline [cytosol] + serine [extracellular] | several | - | SLC7A9 and SLC7A6 and SLC3A1 | 14770309, 14770310
MAR05846 | citrulline [cytosol] + Na+ [extracellular] + serine [extracellular] → citrulline [extracellular] + Na+ [cytosol] + serine [cytosol] | several | - | SLC7A6 | 14770309, 14770310
MAR05975 | citrulline [extracellular] + methionine [cytosol] → citrulline [cytosol] + methionine [extracellular] | several | - | SLC7A9 and SLC7A6 and SLC3A1 | 14770309, 14770310
MAR05851 | citrulline [cytosol] + methionine [extracellular] + Na+ [extracellular] → citrulline [extracellular] + methionine [cytosol] + Na+ [cytosol] | several | - | SLC7A6 | 14770309, 14770310
MAR05976 | citrulline [extracellular] + tryptophan [cytosol] → citrulline [cytosol] + tryptophan [extracellular] | several | - | SLC7A9 and SLC7A6 and SLC3A1 | 14770309, 14770310
MAR05856 | citrulline [cytosol] + Na+ [extracellular] + tryptophan [extracellular] → citrulline [extracellular] + Na+ [cytosol] + tryptophan [cytosol] | several | - | SLC7A6 | 14770309, 14770310
MAR05977 | citrulline [extracellular] + phenylalanine [cytosol] → citrulline [cytosol] + phenylalanine [extracellular] | several | - | SLC7A9 and SLC7A6 and SLC3A1 | 14770309, 14770310
MAR05861 | citrulline [cytosol] + Na+ [extracellular] + phenylalanine [extracellular] → citrulline [extracellular] + Na+ [cytosol] + phenylalanine [cytosol] | several | - | SLC7A6 | 14770309, 14770310
MAR05978 | citrulline [extracellular] + tyrosine [cytosol] → citrulline [cytosol] + tyrosine [extracellular] | several | - | SLC7A9 and SLC7A6 and SLC3A1 | 14770309, 14770310
MAR05866 | citrulline [cytosol] + Na+ [extracellular] + tyrosine [extracellular] → citrulline [extracellular] + Na+ [cytosol] + tyrosine [cytosol] | several | - | SLC7A6 | 14770309, 14770310
MAR05979 | citrulline [extracellular] + cysteine [cytosol] → citrulline [cytosol] + cysteine [extracellular] | several | - | SLC7A9 and SLC7A6 and SLC3A1 | 14770309, 14770310
MAR05871 | citrulline [cytosol] + cysteine [extracellular] + Na+ [extracellular] → citrulline [extracellular] + cysteine [cytosol] + Na+ [cytosol] | several | - | SLC7A6 | 14770309, 14770310
MAR05980 | citrulline [extracellular] + leucine [cytosol] → citrulline [cytosol] + leucine [extracellular] | several | - | SLC7A9 and SLC7A6 and SLC3A1 | 14770309, 14770310
MAR05876 | citrulline [cytosol] + leucine [extracellular] + Na+ [extracellular] → citrulline [extracellular] + leucine [cytosol] + Na+ [cytosol] | several | - | SLC7A6 | 14770309, 14770310
MAR05981 | citrulline [extracellular] + proline [cytosol] → citrulline [cytosol] + proline [extracellular] | several | - | SLC7A9 and SLC7A6 and SLC3A1 | 14770309, 14770310
MAR05881 | citrulline [cytosol] + Na+ [extracellular] + proline [extracellular] → citrulline [extracellular] + Na+ [cytosol] + proline [cytosol] | several | - | SLC7A6 | 14770309, 14770310
MAR05982 | asparagine [cytosol] + citrulline [extracellular] → asparagine [extracellular] + citrulline [cytosol] | several | - | SLC7A9 and SLC7A6 and SLC3A1 | 14770309, 14770310
MAR05088 | asparagine [extracellular] → asparagine [cytosol] | several | - | (SLC7A8 and SLC3A2) or SLC7A2 or SLC7A5 or SLC36A1 or SLC7A1 or SLC43A1 or SLC7A7 | 12930836, 16288981, 911815, 10049700, 10574970, 11389679, 11557028, 11564694, 12824232, 14574404
MAR05468 | asparagine [cytosol] + glycine [extracellular] ⇌ asparagine [extracellular] + glycine [cytosol] | several | - | SLC7A5 | 14770309, 14770310
MAR05311 | asparagine [extracellular] + Na+ [extracellular] → asparagine [cytosol] + Na+ [cytosol] | several | - | SLC6A15 or SLC38A1 or SLC38A2 or SLC38A4 | 12845534, 10823827, 11452978, 15632147
MAR05495 | asparagine [cytosol] + glutamine [extracellular] ⇌ asparagine [extracellular] + glutamine [cytosol] | several | - | SLC7A5 | 14770309, 14770310
MAR05313 | asparagine [extracellular] + H+ [cytosol] + 2 Na+ [extracellular] → asparagine [cytosol] + H+ [extracellular] + 2 Na+ [cytosol] | several | - | SLC38A3 | -
MAR05507 | asparagine [cytosol] + serine [extracellular] ⇌ asparagine [extracellular] + serine [cytosol] | several | - | SLC7A5 | 14770309, 14770310
MAR05518 | asparagine [cytosol] + methionine [extracellular] ⇌ asparagine [extracellular] + methionine [cytosol] | several | - | SLC7A5 | 14770309, 14770310
MAR05528 | asparagine [cytosol] + tryptophan [extracellular] ⇌ asparagine [extracellular] + tryptophan [cytosol] | several | - | SLC7A5 or ABCA1 | 14770309, 14770310
MAR05537 | asparagine [cytosol] + phenylalanine [extracellular] ⇌ asparagine [extracellular] + phenylalanine [cytosol] | several | - | SLC7A5 or ABCA1 | 14770309, 14770310
MAR05545 | asparagine [cytosol] + tyrosine [extracellular] ⇌ asparagine [extracellular] + tyrosine [cytosol] | several | - | SLC7A5 | 14770309, 14770310
MAR05552 | asparagine [cytosol] + cysteine [extracellular] ⇌ asparagine [extracellular] + cysteine [cytosol] | several | - | SLC7A5 | 14770309, 14770310
MAR05558 | asparagine [cytosol] + leucine [extracellular] ⇌ asparagine [extracellular] + leucine [cytosol] | several | - | SLC7A5 | 14770309, 14770310
MAR05563 | asparagine [cytosol] + proline [extracellular] ⇌ asparagine [extracellular] + proline [cytosol] | several | - | SLC7A5 | 14770309, 14770310
MAR05568 | asparagine [cytosol] + valine [extracellular] ⇌ asparagine [extracellular] + valine [cytosol] | several | - | SLC7A5 | 14770309, 14770310
MAR05569 | asparagine [cytosol] + threonine [extracellular] ⇌ asparagine [extracellular] + threonine [cytosol] | several | - | SLC7A5 | 14770309, 14770310
MAR05570 | asparagine [cytosol] + homoserine [extracellular] ⇌ asparagine [extracellular] + homoserine [cytosol] | several | - | SLC7A5 | 14770309, 14770310
MAR05571 | asparagine [cytosol] + isoleucine [extracellular] ⇌ asparagine [extracellular] + isoleucine [cytosol] | several | - | SLC7A5 | 14770309, 14770310